benzoyl-CoA degradation I (aerobic) in an organism or community that the file does not name
Subsystem of filtered-Reactions.tbl (DriesClose/Validation-PaRMMoSaHN), a genome-scale metabolic model of an organism or community that the file does not name. It holds 20 reactions and 2 genes.

reaction | equation | compartment | EC | gene rule | PMID
Succinyl-CoA:acetyl-CoA C-acyltransferase | CoA + 3-Oxoadipyl-CoA => Acetyl-CoA + Succinyl-CoA | cytosol | 2.3.1.9, 2.3.1.16 | OCPOBL_18985 | -
(S)-3-Hydroxybutanoyl-CoA:NAD+ oxidoreductase | NAD + (S)-3-Hydroxybutyryl-CoA <=> H+ + NADH + Acetoacetyl-CoA | cytosol | 1.1.1.35 | OCPOBL_18975 | -
(S)-3-Hydroxyhexadecanoyl-CoA:NAD+ oxidoreductase | NAD + (S)-3-Hydroxyhexadecanoyl-CoA <=> H+ + NADH + 3-Oxopalmitoyl-CoA | cytosol | 1.1.1.35 | OCPOBL_18975 | -
(S)-3-Hydroxydodecanoyl-CoA:NAD+ oxidoreductase | NAD + (S)-3-Hydroxydodecanoyl-CoA <=> H+ + NADH + 3-Oxododecanoyl-CoA | cytosol | 1.1.1.35 | OCPOBL_18975 | -
(S)-Hydroxydecanoyl-CoA:NAD+ oxidoreductase | NAD + (S)-Hydroxydecanoyl-CoA <=> H+ + NADH + 3-Oxodecanoyl-CoA | cytosol | 1.1.1.35 | OCPOBL_18975 | -
(S)-Hydroxyoctanoyl-CoA:NAD+ oxidoreductase | NAD + (S)-Hydroxyoctanoyl-CoA <=> H+ + NADH + 3-Oxooctanoyl-CoA | cytosol | 1.1.1.35 | OCPOBL_18975 | -
(S)-Hydroxyhexanoyl-CoA:NAD+ oxidoreductase | NAD + (S)-Hydroxyhexanoyl-CoA <=> H+ + NADH + 3-Oxohexanoyl-CoA | cytosol | 1.1.1.35 | OCPOBL_18975 | -
3alpha,7alpha,24-trihydroxy-5beta-cholestanoyl-CoA:NAD+ oxidoreductase | NAD + 3alpha,7alpha,24-Trihydroxy-5beta-cholestanoyl-CoA <=> H+ + NADH + 3alpha,7alpha-Dihydroxy-5beta-24-oxocholestanoyl-CoA | cytosol | 1.1.1.35 | OCPOBL_18975 | -
3alpha,7alpha,12alpha,24-tetrahydroxy-5beta-cholestanoyl-CoA:NAD+ oxidoreductase | NAD + 3alpha,7alpha,12alpha,24-Tetrahydroxy-5beta-cholestanoyl-CoA <=> H+ + NADH + 3alpha,7alpha,12alpha-Trihydroxy-5beta-24-oxocholestanoyl-CoA | cytosol | 1.1.1.35 | OCPOBL_18975 | -
3alpha,7alpha,12alpha,24-tetrahydroxy-5beta-cholestanoyl-CoA:NAD+ oxidoreductase | NAD + (24R,25R)-3alpha,7alpha,12alpha,24-Tetrahydroxy-5beta-cholestan-26- oyl-CoA <=> H+ + NADH + 3alpha,7alpha,12alpha-Trihydroxy-5beta-24-oxocholestanoyl-CoA | cytosol | 1.1.1.35 | OCPOBL_18975 | -
(3S)-3-Hydroxyacyl-CoA:NAD+ oxidoreductase | NAD + (Hydroxymethylphenyl)succinyl-CoA <=> H+ + NADH + Benzoylsuccinyl-CoA | cytosol | 1.1.1.35 | OCPOBL_18975 | -
(S)-3-hydroxyacyl-CoA:NAD+ oxidoreductase | H+ + NADH + 3-Oxoadipyl-CoA => NAD + (3S)-3-Hydroxyadipyl-CoA | cytosol | 1.1.1.35 | OCPOBL_18975 | -
(3S)-3-Hydroxyacyl-CoA:NAD+ oxidoreductase | NAD + (S)-3-Hydroxyacyl-CoA <=> H+ + NADH + 3-Oxoacyl-CoA | cytosol | 1.1.1.35 | OCPOBL_18975 | -
(S)-3-Hydroxytetradecanoyl-CoA:NAD+ oxidoreductase | H+ + NADH + 3-Oxotetradecanoyl-CoA => NAD + (S)-3-Hydroxytetradecanoyl-CoA | cytosol | 1.1.1.35 | OCPOBL_18975 | -
rxn07680 | NAD + 3-Hydroxy-OPC8-CoA <=> H+ + NADH + 3-Oxo-OPC8-CoA | cytosol | 1.1.1.35 | OCPOBL_18975 | -
rxn07684 | NAD + 3-Hydroxy-OPC6-CoA <=> H+ + NADH + 3-Oxo-OPC6-CoA | cytosol | 1.1.1.35 | OCPOBL_18975 | -
rxn07688 | NAD + 3-Hydroxy-OPC4-CoA <=> H+ + NADH + 3-Oxo-OPC4-CoA | cytosol | 1.1.1.35 | OCPOBL_18975 | -
3-hydroxy-5-methylhex-4-enoyl-CoA:NAD+ oxidoreductase | NAD + 3-Hydroxy-5-methylhex-4-enoyl-CoA <=> H+ + NADH + 5-Methyl-3-oxo-4-hexenoyl-CoA | cytosol | 1.1.1.35 | OCPOBL_18975 | -
3-hydroxyacyl-CoA dehydrogenase (3-oxooctadecanoyl-CoA) | NAD + (S)-3-Hydroxyoctadecanoyl-CoA => H+ + NADH + 3-Oxostearoyl-CoA | cytosol | 1.1.1.35 | OCPOBL_18975 | -
3-Hydroxy-2-methylpropanoate:NAD+ oxidoreductase | NAD + (2R)-3-hydroxy-2-methylpropanoate <=> H+ + NADH + (2S)-2-methyl-3-oxopropanoate | cytosol | 1.1.1.35 | OCPOBL_18975 | -

Genes: OCPOBL_18985, OCPOBL_18975